One subsystem of AGORA2 Klebsiella pneumoniae UHKPC24, a genome-scale metabolic model of Klebsiella pneumoniae UHKPC24, version 2.01: 18 reactions and 26 genes.
Reactions are grouped by the subsystem they have in other AGORA2 strains.

1. ATP:2-deoxy-5-hydroxymethylcytidine-5-diphosphate phosphotransferase
   2-Deoxy-5-hydroxymethylcytidine-5-diphosphate + ATP <=> 2-Deoxy-5-hydroxymethylcytidine-5-triphosphate + ADP  (cytoplasm)
   Genes: WP_004144312.1

2. Cytosine Deaminase, EC 3.5.4.1
   cytosine + H2O + H+ => Ammonium + uracil  (cytoplasm)
   Genes: HK35_RS10375 or HK35_RS23390 or WP_002920241.1 or WP_002894156.1 or HK35_RS02850 or WP_002912441.1
   Rhea 20608; KEGG R00974; MetaNetX MNXR96927

3. Pyrimidine-Nucleoside Phosphorylase (Uracil), EC 2.4.2.2, 2.4.2.3
   phosphate + Uridine <=> alpha-D-Ribose 1-phosphate + uracil  (cytoplasm)
   Genes: HK35_RS07795 or WP_002883419.1
   Rhea 24391; KEGG R01876; MetaNetX MNXR103377

4. dCTP aminohydrolase (dUMP-forming)
   dCTP + 2 H2O => dUMP + Ammonium + Diphosphate  (cytoplasm)
   Genes: WP_002912869.1 or HK35_RS00305
   MetaNetX MNXR93919

5. 5-Nucleotidase (dUMP), EC 3.1.3.5, 3.1.3.89
   dUMP + H2O => Deoxyuridine + phosphate  (cytoplasm)
   Genes: HK35_RS19635 or HK35_RS24255 or HK35_RS06650
   Rhea 29358; KEGG R02102; MetaNetX MNXR102028

6. Dihydropyrimidinase (5, 6-Dihydrouracil), EC 3.5.2.2
   5,6-dihydrouracil + H2O => N-carbamoyl-beta-alaninate + H+  (cytoplasm)
   Genes: HK35_RS18310 or HK35_RS05095 or HK35_RS00125
   Rhea 16124; KEGG R02269; MetaNetX MNXR97432

7. B-Ureidopropionase, EC 3.5.1.6
   N-carbamoyl-beta-alaninate + H2O + 2 H+ => beta-alanine + CO2 + Ammonium  (cytoplasm)
   Genes: HK35_RS00815
   KEGG R00905; MetaNetX MNXR96347

8. Dihydropyrimidinase (Dihydrothymine), EC 3.5.2.2
   5,6-dihydrothymine + H2O => 3-Ureidoisobutyrate + H+  (cytoplasm)
   Genes: HK35_RS00125 or HK35_RS05095 or HK35_RS18310
   MetaNetX MNXR97433

9. Beta-Ureidopropionase (D-3-Amino-Isobutanoate Forming)
   3-Ureidoisobutyrate + H2O + 2 H+ => D-3-Amino-isobutanoate + CO2 + Ammonium  (cytoplasm)
   Genes: HK35_RS00815
   MetaNetX MNXR96346

10. DUTP Diphosphatase, EC 3.6.1.-, 3.6.1.23, 3.6.1.9
   dUTP + H2O => dUMP + H+ + Diphosphate  (cytoplasm)
   Genes: HK35_RS09890 or WP_004145270.1 or HK35_RS16285 or WP_004141974.1 or WP_004144532.1
   Rhea 10251; KEGG R02100; MetaNetX MNXR97822

11. 5-Methylcytosine aminohydrolase, EC 3.5.4.1
   5-Methylcytosine + H2O + H+ => Ammonium + Thymine  (cytoplasm)
   Genes: WP_002894156.1 or HK35_RS02850 or HK35_RS10375 or HK35_RS23390 or WP_002920241.1 or WP_002912441.1
   MetaNetX MNXR83288

12. Thymidine Phosphorylase, EC 2.4.2.2, 2.4.2.4
   phosphate + Thymidine <=> 2-Deoxy-D-ribose 1-phosphate + Thymine  (cytoplasm)
   Genes: HK35_RS12450 or WP_002887787.1
   KEGG R01570; MetaNetX MNXR104887

13. 5-Nucleotidase (UMP), EC 3.1.3.5
   H2O + UMP => phosphate + Uridine  (cytoplasm)
   Genes: HK35_RS19635 or HK35_RS24255
   Rhea 29362; KEGG R00963; MetaNetX MNXR102032

14. 5-Nucleotidase (dCMP), EC 3.1.3.5, 3.1.3.89
   dCMP + H2O => Deoxycytidine + phosphate  (cytoplasm)
   Genes: HK35_RS19635 or HK35_RS24255
   Rhea 29366; KEGG R01664; MetaNetX MNXR102033

15. Deoxycytidine Deaminase, EC 3.5.4.5
   Deoxycytidine + H2O + H+ => Deoxyuridine + Ammonium  (cytoplasm)
   Genes: WP_002912869.1 or HK35_RS00305 or HK35_RS19755
   Rhea 13436; KEGG R02485; MetaNetX MNXR97207

16. 5-Nucleotidase (CMP), EC 3.1.3.5, 3.1.3.91
   CMP + H2O => Cytidine + phosphate  (cytoplasm)
   Genes: HK35_RS24255 or HK35_RS19635
   Rhea 29370; KEGG R00511; MetaNetX MNXR102034

17. Cytidine Deaminase, EC 3.5.4.5
   Cytidine + H2O + H+ => Ammonium + Uridine  (cytoplasm)
   Genes: WP_002912869.1 or HK35_RS00305 or HK35_RS19755
   Rhea 16072; KEGG R01878; MetaNetX MNXR97039

18. 5-Nucleotidase (dTMP), EC 3.1.3.35, 3.1.3.5, 3.1.3.89
   dTMP + H2O => phosphate + Thymidine  (cytoplasm)
   Genes: HK35_RS19635 or HK35_RS24255
   Rhea 11083; KEGG R01569; MetaNetX MNXR102035

Subsystem: Pyrimidine catabolism